AGORA 1.03 Streptococcus equi subsp. equi 4047: Exchange/demand reaction
Organism: Streptococcus equi subsp. equi 4047
143 reactions and 116 genes.

reaction | equation | compartment | EC | gene rule | PMID
Demand for ATP, Cytosolic | ATP + H2O -> ADP + H+ + phosphate | cytosol | - | unknown gene | -
DNA replication | -> DNA replication | cytosol | - | (g.26915.CDS.1733) and (g.26915.CDS.584) and (g.26915.CDS.409) and (g.26915.CDS.1716) and (g.26915.CDS.2163) and (g.26915.CDS.838) and (g.26915.CDS.1556) and (g.26915.CDS.1769) and (g.26915.CDS.623 or g.26915.CDS.804) and (g.26915.CDS.1791) and (g.26915.CDS.1383) and (g.26915.CDS.1987) and (g.26915.CDS.1387) and (g.26915.CDS.480 or g.26915.CDS.1403) and (g.26915.CDS.252) and (g.26915.CDS.587) and (g.26915.CDS.1580) and (g.26915.CDS.666) and (g.26915.CDS.1507) and (g.26915.CDS.268) and (g.26915.CDS.873) and (g.26915.CDS.1200) | -
Protein biosynthesis | -> Protein biosynthesis | cytosol | - | (g.26915.CDS.1048) and (g.26915.CDS.846) and (g.26915.CDS.438) and (g.26915.CDS.700) and (g.26915.CDS.785) and (g.26915.CDS.215) and (g.26915.CDS.2216) and (g.26915.CDS.763) and (g.26915.CDS.847) and (g.26915.CDS.882) and (g.26915.CDS.17) and (g.26915.CDS.641) and (g.26915.CDS.1017) and (g.26915.CDS.2079) and (g.26915.CDS.530) and (g.26915.CDS.1825) and (g.26915.CDS.946) and (g.26915.CDS.601) and (g.26915.CDS.318) and (g.26915.CDS.275) and (g.26915.CDS.1) and (g.26915.CDS.280) and (g.26915.CDS.175) and (g.26915.CDS.301) and (g.26915.CDS.203) and (g.26915.CDS.516) and (g.26915.CDS.1009) and (g.26915.CDS.2211) and (g.26915.CDS.2027) and (g.26915.CDS.617) and (g.26915.CDS.8) and (g.26915.CDS.2018) and (g.26915.CDS.1937) and (g.26915.CDS.1004) and (g.26915.CDS.1297) and (g.26915.CDS.1905) and (g.26915.CDS.2155) and (g.26915.CDS.839) and (g.26915.CDS.390) and (g.26915.CDS.805) and (g.26915.CDS.970) and (g.26915.CDS.983) and (g.26915.CDS.38) and (g.26915.CDS.465) and (g.26915.CDS.6) and (g.26915.CDS.350) and (g.26915.CDS.683) and (g.26915.CDS.536) and (g.26915.CDS.355) and (g.26915.CDS.974) and (g.26915.CDS.407) and (g.26915.CDS.597) and (g.26915.CDS.2227) and (g.26915.CDS.340) and (g.26915.CDS.627) and (g.26915.CDS.1532) and (g.26915.CDS.66) and (g.26915.CDS.1898) and (g.26915.CDS.920 or g.26915.CDS.933) and (g.26915.CDS.2008) and (g.26915.CDS.368) and (g.26915.CDS.950) and (g.26915.CDS.1831) and (g.26915.CDS.333) and (g.26915.CDS.2108) and (g.26915.CDS.2226) and (g.26915.CDS.1164) and (g.26915.CDS.2024) and (g.26915.CDS.27) and (g.26915.CDS.720) and (g.26915.CDS.218) and (g.26915.CDS.959 or g.26915.CDS.1236 or g.26915.CDS.2290) and (g.26915.CDS.1501) and (g.26915.CDS.857) and (g.26915.CDS.1040) | -
RNA transcription | -> RNA transcription | cytosol | - | (g.26915.CDS.1535) and (g.26915.CDS.28) and (g.26915.CDS.687) and (g.26915.CDS.660 or g.26915.CDS.1818) and (g.26915.CDS.162) and (g.26915.CDS.1157) and (g.26915.CDS.543 or g.26915.CDS.1212 or g.26915.CDS.952) and (g.26915.CDS.176) and (g.26915.CDS.1239) and (g.26915.CDS.782) and (g.26915.CDS.483) | -
Boundary reactions, cytosol, leaves the system: 2-(Hydroxymethyl)phenol; 5-Methylthio-D-ribose; L-homocysteine.
Boundary reactions, cytosol, both ways: 4,5-dihydroxy-2,3-pentanedione; Produced biomass; Peptidoglycan polymer (n-1 subunits).
Boundary reactions, extracellular space, both ways: meso-2,6-Diaminoheptanedioate; 2-Demethylmenaquinone 8; 2-Oxobutanoate; 3-methyl-2-oxopentanoate; Tyr-194 of apo-glycogenin protein (primer for glycogen synthesis); acetate; acetaldehyde; N-acetyl-D-glucosamine; (R)-Acetoin; Adenine; L-alanine; L-alanyl-L-aspartate; L-alanyl-L-glutamine; L-alanyl-L-glutamate; L-alanylglycine; L-alanyl-L-histidine; L-alanyl-L-leucine; L-alanyl-L-threonine; L-arabinose; Arbutin; L-argininium(1+); Arsenobetaine; L-asparagine; L-aspartate(1-); (R)-3-hydroxybutyrate; Biotin; calcium(2+); cellobiose; L-cysteinylglycine; Chloride; carbon dioxide; Co2+; cytosine; crotonobetaine; Cu2+; L-cysteine; Cytidine; 2-deoxyadenosine; Deoxyguanosine; ethanol; Fe2+; Fe3+; Folate; Formate; D-Fructose; D-Galactose; galactitol; D-Glucosamine; gamma-butyrobetaine; D-glucose; L-glutamine; L-glutamate(1-); Glycine; Glycyl-L-asparagine; Glycyl-L-aspartate; glycine betaine; Glycerol; Gly-Cys; Glycyl-L-glutamine; Glycyl-L-glutamate; glycogen, structure 2 (glycogenin-1,6-{7[1,4-Glc], 4[1,4-Glc]}); glycogen, structure 4 (glycogenin-1,6-{2[1,4-Glc], [1,4-Glc]}); glycogen, structure 5 (glycogenin-2[1,4-Glc]); Glycylleucine; Glycyl-L-methionine; Glycylphenylalanine; Glycylproline; Glycyl-L-tyrosine; Guanine; proton; Water; L-histidine; L-isoleucine; Inosine; potassium; (S)-lactate; L-leucine; L-lysinium(1+); Maltose; Maltohexaose; maltotriose; D-Mannose; Melibiose; D-Methionine; L-methionine; L-methionyl-L-alanine; L-methionine-R-sulfoxide; L-Methionine Sulfoxide; magnesium; Mn2+; D-Mannitol; Menaquinone 8; Sodium; Nicotinate; Ammonium; NMN; Nitrite; O2; octadecanoate (n-C18:0); Ornithine; L-phenylalanine; Protoheme; hydrogenphosphate; (R)-Pantothenate; propionate; L-proline; Putrescine; pullulan (n=1200 repeat units, alpha-1,4 and alph-1,6 bounds); Pyridoxamine; Pyridoxal; Pyridoxine; Ubiquinone-8; Riboflavin; Salicin; D-glucitol; L-serine; Siroheme; sulfate; Spermidine; starch, structure 1 (1,6-{7[1,4-Glc], 4[1,4-Glc]}); starch, structure 2 (1,6-{2[1,4-Glc], [1,4-Glc]}); Succinate; Sucrose; Thiamin; L-threonine; Thymidine; Trehalose; L-tryptophan; L-tyrosine; uracil; Uridine; L-valine; Zinc.

Genes: g.26915.CDS.1733, g.26915.CDS.584, g.26915.CDS.409, g.26915.CDS.1716, g.26915.CDS.2163, g.26915.CDS.838, g.26915.CDS.1556, g.26915.CDS.1769, g.26915.CDS.623, g.26915.CDS.804, g.26915.CDS.1791, g.26915.CDS.1383, g.26915.CDS.1987, g.26915.CDS.1387, g.26915.CDS.480, g.26915.CDS.1403, g.26915.CDS.252, g.26915.CDS.587, g.26915.CDS.1580, g.26915.CDS.666, g.26915.CDS.1507, g.26915.CDS.268, g.26915.CDS.873, g.26915.CDS.1200, g.26915.CDS.1048, g.26915.CDS.846, g.26915.CDS.438, g.26915.CDS.700, g.26915.CDS.785, g.26915.CDS.215, g.26915.CDS.2216, g.26915.CDS.763, g.26915.CDS.847, g.26915.CDS.882, g.26915.CDS.17, g.26915.CDS.641, g.26915.CDS.1017, g.26915.CDS.2079, g.26915.CDS.530, g.26915.CDS.1825, g.26915.CDS.946, g.26915.CDS.601, g.26915.CDS.318, g.26915.CDS.275, g.26915.CDS.1, g.26915.CDS.280, g.26915.CDS.175, g.26915.CDS.301, g.26915.CDS.203, g.26915.CDS.516, g.26915.CDS.1009, g.26915.CDS.2211, g.26915.CDS.2027, g.26915.CDS.617, g.26915.CDS.8, g.26915.CDS.2018, g.26915.CDS.1937, g.26915.CDS.1004, g.26915.CDS.1297, g.26915.CDS.1905, g.26915.CDS.2155, g.26915.CDS.839, g.26915.CDS.390, g.26915.CDS.805, g.26915.CDS.970, g.26915.CDS.983, g.26915.CDS.38, g.26915.CDS.465, g.26915.CDS.6, g.26915.CDS.350, g.26915.CDS.683, g.26915.CDS.536, g.26915.CDS.355, g.26915.CDS.974, g.26915.CDS.407, g.26915.CDS.597, g.26915.CDS.2227, g.26915.CDS.340, g.26915.CDS.627, g.26915.CDS.1532, g.26915.CDS.66, g.26915.CDS.1898, g.26915.CDS.920, g.26915.CDS.933, g.26915.CDS.2008, g.26915.CDS.368, g.26915.CDS.950, g.26915.CDS.1831, g.26915.CDS.333, g.26915.CDS.2108, g.26915.CDS.2226, g.26915.CDS.1164, g.26915.CDS.2024, g.26915.CDS.27, g.26915.CDS.720, g.26915.CDS.218, g.26915.CDS.959, g.26915.CDS.1236, g.26915.CDS.2290, g.26915.CDS.1501, g.26915.CDS.857, g.26915.CDS.1040, g.26915.CDS.1535, g.26915.CDS.28, g.26915.CDS.687, g.26915.CDS.660, g.26915.CDS.1818, g.26915.CDS.162, g.26915.CDS.1157, g.26915.CDS.543, g.26915.CDS.1212, g.26915.CDS.952, g.26915.CDS.176, g.26915.CDS.1239, g.26915.CDS.782, g.26915.CDS.483